AGORA2 Enterococcus faecalis T13: Inositol phosphate metabolism
Organism: Enterococcus faecalis T13
9 reactions and 6 genes.

- H2O + 1D-myo-inositol 1-phosphate(2-) -> myo-inositol + phosphate in the cytosol. Myo-Inositol 1-Phosphatase (EC 3.1.3.25), encoded by UMI_RS13195.
- myo-inositol + NAD+ -> 2-Inosose + H+ + NADH in the cytosol. inositol 2 dehydrogenase (EC 1.1.1.18), encoded by UMI_RS12510.
- 2-Inosose -> D-2,3-Diketo 4-deoxy-epi-inositol + H2O in the cytosol. 2-Inosose dehydratase (EC 4.2.1.44), encoded by UMI_RS12505.
- D-2,3-Diketo 4-deoxy-epi-inositol + H2O -> 2-deoxy-5-keto-D-gluconic acid + H+ in the cytosol. D-2,3-Diketo 4-deoxy-epi-inositol dehydratase (EC 3.7.1), encoded by UMI_RS12530.
- 5-Deoxy glucuronic acid <-> 2-deoxy-5-keto-D-gluconic acid in the cytosol. 5-deoxy-glucuronate isomerase (EC 5.3.1.-) (EC 5.3.1.30), encoded by UMI_RS12525.
- ATP + 2-deoxy-5-keto-D-gluconic acid -> ADP + 6-phosphonato-5-dehydro-2-deoxy-D-gluconate(3-) + H+ in the cytosol. 2-Deoxy-5-Keto-D-gluconate kinase (EC 2.7.1.92), encoded by UMI_RS12535 and UMI_RS12525.
- D-2,3-Diketo 4-deoxy-epi-inositol + H2O -> 5-Deoxy glucuronic acid + H+ in the cytosol. D-2,3-Dikety 4-deoxy-epi-inisitol dehydratase (EC 3.7.1.22), encoded by UMI_RS12530.
- H2O + 1D-myo-inositol 3-phosphate(2-) -> myo-inositol + phosphate in the cytosol. Myo-Inositol 3-Phosphatase (EC 3.1.3.25), encoded by UMI_RS13195.
- H2O + 1D-myo-inositol 4-phosphate(2-) -> myo-inositol + phosphate in the cytosol. Myo-Inositol 4-Phosphatase (EC 3.1.3.25), encoded by UMI_RS13195.